Fructose and mannose metabolism in Lactiplantibacillus plantarum
Subsystem of Lactobacillus plantarum strain FlyG10.1.5 (Tjmoutinho/Lactobacillus), a genome-scale metabolic model of Lactiplantibacillus plantarum. It holds 9 reactions and 11 genes.
The model file names no subsystems; reactions are grouped by the subsystem or pathway that their identifiers have in BiGG, VMH, KEGG or MetaCyc, so a group may be only a fragment of its pathway.

1. D-sorbitol-6-phosphate:NAD 2-oxidoreductase, EC 1.1.1.140
   NAD + Sorbitol 6-phosphate <-> NADH + H+ + D-fructose-6-phosphate  (cytosol)
   Genes: 1590_._607_._peg_._367 or 1590_._607_._peg_._367

2. ATP:6-deoxy-L-galactose 1-phosphotransferase, EC 2.7.1.52
   ATP + L-Fucose <-> ADP + H+ + L-Fucose 1-phosphate  (cytosol)
   Genes: 1590_._607_._peg_._1121

3. ATP:D-fructose 1-phosphotransferase, EC 2.7.1.3
   ATP + D-Fructose <-> ADP + H+ + D-fructose-1-phosphate  (cytosol)
   Genes: 1590_._607_._peg_._3002

4. ATP:D-fructose-1-phosphate 6-phosphotransferase, EC 2.7.1.56
   ATP + D-fructose-1-phosphate <-> ADP + H+ + D-fructose-1,6-bisphosphate  (cytosol)
   Genes: 1590_._607_._peg_._1121 or 1590_._607_._peg_._2156

5. D-Fructose 1-phosphate D-glyceraldehyde-3-phosphate-lyase, EC 4.1.2.13
   D-fructose-1-phosphate <-> Glycerone-phosphate + D-Glyceraldehyde  (cytosol)
   Genes: 1590_._607_._peg_._38

6. L-Rhamnulose-1-phosphate lactaldehyde-lyase, EC 4.1.2.19
   L-Rhamnulose 1-phosphate <-> Glycerone-phosphate + L-Lactaldehyde  (cytosol)
   Genes: 1590_._607_._peg_._2254 or (1590_._607_._peg_._2225 or 1590_._607_._peg_._2791)

7. ATP:D-glyceraldehyde 3-phosphotransferase, EC 2.7.1.28
   ATP + D-Glyceraldehyde <-> ADP + H+ + Glyceraldehyde3-phosphate  (cytosol)
   Genes: 1590_._607_._peg_._721

8. L-Rhamnose ketol-isomerase, EC 5.3.1.14
   L-Rhamnose <-> L-Rhamnulose  (cytosol)
   Genes: 1590_._607_._peg_._2255 or 1590_._607_._peg_._2255

9. ATP:L-rhamnulose 1-phosphotransferase, EC 2.7.1.5
   ATP + L-Rhamnulose <-> ADP + H+ + L-Rhamnulose 1-phosphate  (cytosol)
   Genes: 1590_._607_._peg_._2257

Genes: 1590_._607_._peg_._721, 1590_._607_._peg_._1121, 1590_._607_._peg_._2156, 1590_._607_._peg_._2257, 1590_._607_._peg_._367, 1590_._607_._peg_._3002, 1590_._607_._peg_._38, 1590_._607_._peg_._2255, 1590_._607_._peg_._2254, 1590_._607_._peg_._2225, 1590_._607_._peg_._2791